One subsystem of Path2Models BMID000000140546, a genome-scale metabolic model of Desulfobacca acetoxidans (strain ATCC 700848 / DSM 11109 / ASRB2): 17 reactions and 26 genes.
The model assigns no subsystems; reactions are grouped by the KEGG pathway of their KEGG reaction, so a group may be only a fragment of its pathway. Arrows are two-way because the pipeline did not curate directions.

1. D-fructose-1,6-bisphosphate D-glyceraldehyde-3-phosphate-lyase (glycerone-phosphate-forming), EC 4.1.2.13
   D-fructofuranose 1,6-bisphosphate(4-) ⇌ D-glyceraldehyde 3-phosphate + glycerone phosphate  (intracellular)
   Genes: Desac_0652 or Desac_1262 or Desac_2117 or MetaCyc_GHK9_663_MONOMER or MetaCyc_GHK9_1282_MONOMER

2. Sedoheptulose-7-phosphate:D-glyceraldehyde-3-phosphate glycolaldehyde transferase, EC 2.2.1.1
   sedoheptulose 7-phosphate(2-) + D-glyceraldehyde 3-phosphate ⇌ D-xylulose 5-phosphate(2-) + D-ribose 5-phosphate  (intracellular)
   Genes: Desac_1273 or MetaCyc_GHK9_1293_MONOMER

3. ATP:D-ribose-5-phosphate diphosphotransferase, EC 2.7.6.1
   H(+) + AMP + 5-phosphoribosyl diphosphate ⇌ ATP + D-ribose 5-phosphate  (intracellular)
   Genes: Desac_1281 or Desac_1859 or MetaCyc_GHK9_1301_MONOMER or MetaCyc_GHK9_1891_MONOMER

4. D-ribose-5-phosphate aldose-ketose-isomerase, EC 5.3.1.20, 5.3.1.6
   D-ribulose 5-phosphate(2-) ⇌ D-ribose 5-phosphate  (intracellular)
   Genes: Desac_0554 or MetaCyc_GHK9_562_MONOMER

5. D-Ribulose-5-phosphate 3-epimerase, EC 5.1.3.1
   D-xylulose 5-phosphate(2-) ⇌ D-ribulose 5-phosphate(2-)  (intracellular)
   Genes: Desac_2903 or MetaCyc_GHK9_2957_MONOMER

6. D-arabino-hex-3-ulose-6-phosphate formaldehyde-lyase (D-ribulose-5-phosphate-forming), EC 4.1.2.-, 4.1.2.43
   D-ribulose 5-phosphate(2-) + formaldehyde ⇌ D-arabino-hex-3-ulose 6-phosphate(2-)  (intracellular)
   Genes: Desac_1176 or MetaCyc_GHK9_1195_MONOMER

7. D-arabino-hex-3-ulose-6-phosphate isomerase, EC 5.3.1.27
   beta-D-fructofuranose 6-phosphate(2-) ⇌ D-arabino-hex-3-ulose 6-phosphate(2-)  (intracellular)
   Genes: Desac_1176 or Desac_1177 or MetaCyc_GHK9_1196_MONOMER

8. D-Fructose 6-phosphate:D-glyceraldehyde-3-phosphate glycolaldehyde transferase, EC 2.2.1.1
   D-xylulose 5-phosphate(2-) + D-erythrose 4-phosphate(2-) ⇌ D-glyceraldehyde 3-phosphate + beta-D-fructofuranose 6-phosphate(2-)  (intracellular)
   Genes: Desac_1273 or MetaCyc_GHK9_1293_MONOMER

9. sedoheptulose-7-phosphate:D-glyceraldehyde-3-phosphate glyceronetransferase, EC 2.2.1.2
   D-erythrose 4-phosphate(2-) + beta-D-fructofuranose 6-phosphate(2-) ⇌ sedoheptulose 7-phosphate(2-) + D-glyceraldehyde 3-phosphate  (intracellular)
   Genes: Desac_2497 or MetaCyc_GHK9_2539_MONOMER

10. ATP:D-fructose-6-phosphate 1-phosphotransferase, EC 2.7.1.11
   H(+) + D-fructofuranose 1,6-bisphosphate(4-) + ADP ⇌ ATP + beta-D-fructofuranose 6-phosphate(2-)  (intracellular)
   Genes: Desac_2907 or Desac_2117 or MetaCyc_GHK9_2371_MONOMER or MetaCyc_GHK9_2961_MONOMER

11. D-Fructose-1,6-bisphosphate 1-phosphohydrolase, EC 3.1.3.11
   H2O + D-fructofuranose 1,6-bisphosphate(4-) ⇌ beta-D-fructofuranose 6-phosphate(2-) + phosphate  (intracellular)
   Genes: Desac_2117 or Desac_2907

12. alpha-D-Glucose 6-phosphate ketol-isomerase, EC 5.3.1.9
   beta-D-fructofuranose 6-phosphate(2-) ⇌ alpha-D-glucose 6-phosphate(2-)  (intracellular)
   Genes: Desac_0328 or MetaCyc_GHK9_330_MONOMER

13. alpha-D-Glucose 6-phosphate ketol-isomerase, EC 5.1.3.15, 5.3.1.9
   alpha-D-glucose 6-phosphate(2-) ⇌ beta-D-glucose 6-phosphate(2-)  (intracellular)
   Genes: Desac_0328

14. D-glucose-6-phosphate:NADP+ 1-oxidoreductase, EC 1.1.1.49
   H(+) + 6-O-phosphono-D-glucono-1,5-lactone + NADPH ⇌ NADP(+) + beta-D-glucose 6-phosphate(2-)  (intracellular)

15. ADP:D-fructose-6-phosphate 1-phosphotransferase, EC 2.7.1.146
   H(+) + AMP + D-fructofuranose 1,6-bisphosphate(4-) ⇌ ADP + beta-D-fructofuranose 6-phosphate(2-)  (intracellular)
   Genes: Desac_2117 or Desac_2907

16. D-Glucono-1,5-lactone lactonohydrolase, EC 3.1.1.17
   H2O + D-glucono-1,5-lactone ⇌ H(+) + D-gluconate  (intracellular)

17. 6-Phospho-D-glucono-1,5-lactone lactonohydrolase, EC 3.1.1.31
   H2O + 6-O-phosphono-D-glucono-1,5-lactone ⇌ H(+) + 6-phosphonatooxy-D-gluconate  (intracellular)

Subsystem: Pentose phosphate pathway